One subsystem of AGORA 1.03 Bifidobacterium stercoris DSM 24849, a genome-scale metabolic model of Bifidobacterium stercoris DSM 24849: 8 reactions and 7 genes.

1. D-Fructose 1-Phosphate D-Glyceraldehyde-3-Phosphate-Lyase, EC 4.1.2.13
   D-Fructose 1-phosphate <=> Dihydroxyacetone phosphate + D-Glyceraldehyde  (cytosol)
   Genes: g.239977.CDS.1634

2. Rhamnulose-1-phosphate aldolase, EC 4.1.2.19
   L-Rhamnulose 1-phosphate <=> Dihydroxyacetone phosphate + (S)-lactaldehyde  (cytosol)
   Genes: g.239977.CDS.243

3. Triokinase, EC 2.7.1.28
   ATP + D-Glyceraldehyde => ADP + Glyceraldehyde 3-phosphate + H+  (cytosol)
   Genes: g.239977.CDS.547

4. mannitol-1-phosphate 5-dehydrogenase, EC 1.1.1.17
   D-Mannitol 1-phosphate + NAD+ <=> D-Fructose 6-phosphate + H+ + NADH  (cytosol)

5. D-Fructose-6-phosphate D-erythrose-4-phosphate-lyase
   D-Fructose 6-phosphate + phosphate => Acetyl phosphate + D-Erythrose 4-phosphate + H2O  (cytosol)
   Genes: g.239977.CDS.243

6. D-Sorbitol Dehydrogenase (D-Fructose Producing), EC 1.1.1.14, 1.1.1.15
   NAD+ + D-glucitol => D-Fructose + H+ + NADH  (cytosol)
   Genes: g.239977.CDS.1498

7. Hexokinase (D-Fructose:ATP), EC 2.7.1.1, 2.7.1.4
   ATP + D-Fructose => ADP + D-Fructose 6-phosphate + H+  (cytosol)
   Genes: g.239977.CDS.754

8. xylose isomerase, EC 5.3.1.5
   D-glucose <=> D-Fructose  (cytosol)
   Genes: g.239977.CDS.1362 or g.239977.CDS.1002

Subsystem: Fructose and mannose metabolism